Path2Models BMID000000142123: Glyoxylate and dicarboxylate metabolism
Organism: Chlamydia trachomatis serovar D (strain D-LC)
8 reactions and 5 genes.
The model assigns no subsystems; reactions are grouped by the KEGG pathway of their KEGG reaction, so a group may be only a fragment of its pathway. Arrows are two-way because the pipeline did not curate directions.

reaction | equation | compartment | EC | gene rule | PMID
MNXR443_i: citrate hydro-lyase (cis-aconitate-forming) | H2O + cis-aconitate(3-) <=> citrate | intracellular | 4.2.1.3, 4.2.1.4 | - | -
MNXR1298_i: acetyl-CoA:oxaloacetate C-acetyltransferase (thioester-hydrolysing) | H2O + acetyl-CoA(4-) + oxaloacetate <=> H(+) + CoA + citrate | intracellular | 2.3.3.1, 2.3.3.3, 4.1.3.7 | - | -
MNXR2317_i: 10-Formyltetrahydrofolate amidohydrolase | H2O + 10-formyltetrahydrofolate(2-) <=> H(+) + formate + (6S)-5,6,7,8-tetrahydrofolate | intracellular | 3.5.1.10 | - | -
MNXR2619_i: 5,10-Methylenetetrahydrofolate:glycine hydroxymethyltransferase | (6R)-5,10-methylenetetrahydrofolate + H2O + glycine <=> L-serine + (6S)-5,6,7,8-tetrahydrofolate | intracellular | 2.1.2.1 | CTDLC_0432 or MetaCyc_GJU4_458_MONOMER | -
MNXR5465_i: L-Serine:glyoxylate aminotransferase | L-serine + glyoxylate <=> glycine + 3-hydroxypyruvate | intracellular | 2.6.1.45 | CTDLC_0432 | -
MNXR2758_i: glycine synthase | glycine + (6S)-5,6,7,8-tetrahydrofolate + NAD(+) <=> NADH(2-) + CO(2) + NH4(+) + (6R)-5,10-methylenetetrahydrofolate | intracellular | 1.4.4.2, 1.8.1.4, 2.1.2.10 | CTDLC_0282 or MetaCyc_GJU4_588_MONOMER | -
MNXR3464_i: (S)-malate:NAD+ oxidoreductase | H(+) + NADH(2-) + oxaloacetate <=> NAD(+) + (S)-malate | intracellular | 1.1.1.299, 1.1.1.37, 1.1.1.38 | CTDLC_0376 | -
MNXR1045_i: hydrogen-peroxide:hydrogen-peroxide oxidoreductase | 2 H2O + dioxygen <=> 2 hydrogen peroxide | intracellular | 1.11.1.21, 1.11.1.6 | - | -

Genes: CTDLC_0376, CTDLC_0432, MetaCyc_GJU4_458_MONOMER, CTDLC_0282, MetaCyc_GJU4_588_MONOMER